model_Tgondii (BioSystemsUM/merlinv4_paper): Lysine biosynthesis
Organism: Toxoplasma gondii ME49
7 reactions and 5 genes.

1. (2R,3R)-3-Methylglutamyl-5-semialdehyde-N6-lysine <=> L-Pyrrolysine + H2O (R10013__in)
   (2R,3R)-3-Methylglutamyl-5-semialdehyde-N6-lysine <-> H2O + L-Pyrrolysine  (inside)

2. L-Aspartate 4-semialdehyde + Orthophosphate + NADP+ <=> 4-Phospho-L-aspartate + NADPH + H+ (R02291__in), EC 1.2.1.11
   NADP+ + L-Aspartate 4-semialdehyde + Orthophosphate <-> H+ + 4-Phospho-L-aspartate + NADPH  (inside)
   Genes: TGME49_205420

3. ATP + L-Aspartate <=> ADP + 4-Phospho-L-aspartate (R00480__in), EC 2.7.2.4
   L-Aspartate + ATP <-> ADP + 4-Phospho-L-aspartate  (inside)
   Genes: TGME49_227090

4. meso-2,6-Diaminoheptanedioate <=> L-Lysine + CO2 (R00451__in), EC 4.1.1.20
   meso-2,6-Diaminoheptanedioate <-> L-Lysine + CO2  (inside)
   Genes: TGME49_278740

5. 2,3,4,5-Tetrahydrodipicolinate + NADP+ + H2O <=> (2S,4S)-4-Hydroxy-2,3,4,5-tetrahydrodipicolinate + NADPH + H+ (R04199__in), EC 1.17.1.8
   H2O + 2,3,4,5-Tetrahydrodipicolinate + NADP+ <-> H+ + NADPH + (2S,4S)-4-Hydroxy-2,3,4,5-tetrahydrodipicolinate  (inside)
   Genes: TGME49_243680

6. 2,3,4,5-Tetrahydrodipicolinate + NAD+ + H2O <=> (2S,4S)-4-Hydroxy-2,3,4,5-tetrahydrodipicolinate + NADH + H+ (R04198__in), EC 1.17.1.8
   H2O + 2,3,4,5-Tetrahydrodipicolinate + NAD+ <-> H+ + NADH + (2S,4S)-4-Hydroxy-2,3,4,5-tetrahydrodipicolinate  (inside)
   Genes: TGME49_243680

7. L-Aspartate 4-semialdehyde + Pyruvate <=> (2S,4S)-4-Hydroxy-2,3,4,5-tetrahydrodipicolinate + H2O (R10147__in), EC 4.3.3.7
   L-Aspartate 4-semialdehyde + Pyruvate <-> H2O + (2S,4S)-4-Hydroxy-2,3,4,5-tetrahydrodipicolinate  (inside)
   Genes: TGME49_242300